Lysine biosynthesis in Mycobacterium sp. (strain KMS)
Subsystem of Path2Models BMID000000141926, a genome-scale metabolic model of Mycobacterium sp. (strain KMS). It holds 16 reactions and 35 genes.
The model assigns no subsystems; reactions are grouped by the KEGG pathway of their KEGG reaction, so a group may be only a fragment of its pathway. Arrows are two-way because the pipeline did not curate directions.

1. ATP:L-aspartate 4-phosphotransferase, EC 2.7.2.4
   ATP + L-aspartate(1-) <-> 4-phosphonato-L-aspartic acid(2-) + ADP  (intracellular)
   Genes: Mkms_4978 or MetaCyc_GH4X_5028_MONOMER
   KEGG R00480

2. L-Aspartate-4-semialdehyde:NADP+ oxidoreductase (phosphorylating), EC 1.2.1.11
   H(+) + 4-phosphonato-L-aspartic acid(2-) + NADPH <-> L-aspartate 4-semialdehyde + NADP(+) + phosphate  (intracellular)
   Genes: Mkms_4977 or MetaCyc_GH4X_5027_MONOMER
   KEGG R02291

3. L-Homoserine:NAD+ oxidoreductase, EC 1.1.1.3
   H(+) + NADH(2-) + L-aspartate 4-semialdehyde <-> L-homoserine zwitterion + NAD(+)  (intracellular)
   Genes: Mkms_3970
   KEGG R01773

4. L-homoserine:NADP+ oxidoreductase, EC 1.1.1.3
   H(+) + L-aspartate 4-semialdehyde + NADPH <-> L-homoserine zwitterion + NADP(+)  (intracellular)
   Genes: Mkms_3970 or MetaCyc_GH4X_4008_MONOMER
   KEGG R01775

5. 2,3,4,5-Tetrahydrodipicolinate:NADP+ oxidoreductase, EC 1.3.1.26
   H(+) + NADPH + (S)-2,3-dihydrodipicolinate <-> (S)-2,3,4,5-tetrahydrodipicolinate(2-) + NADP(+)  (intracellular)
   Genes: Mkms_2153 or Mkms_3450 or Mkms_4449
   KEGG R04199

6. 2,3,4,5-Tetrahydrodipicolinate:NAD+ oxidoreductase, EC 1.3.1.26
   H(+) + NADH(2-) + (S)-2,3-dihydrodipicolinate <-> (S)-2,3,4,5-tetrahydrodipicolinate(2-) + NAD(+)  (intracellular)
   Genes: Mkms_2153 or Mkms_3450 or Mkms_4449
   KEGG R04198

7. Succinyl-CoA:2,3,4,5-tetrahydropyridine-2,6-dicarboxylate N-succinyltransferase, EC 2.3.1.117
   H2O + (S)-2,3,4,5-tetrahydrodipicolinate(2-) + succinyl-CoA(5-) <-> CoA + L-2-succinylamino-6-oxoheptanedioate(3-)  (intracellular)
   Genes: Mkms_4087
   KEGG R04365

8. N-Succinyl-L-2,6-diaminoheptanedioate:2-oxoglutarate amino-transferase, EC 2.6.1.17
   L-2-succinylamino-6-oxoheptanedioate(3-) + L-glutamate <-> N-(3-carboxylatopropionyl)-LL-2,6-diaminopimelate(2-) + 2-oxoglutarate  (intracellular)
   Genes: Mkms_4584 or MetaCyc_GH4X_4143_MONOMER
   KEGG R04475

9. N-Succinyl-LL-2,6-diaminoheptanedioate amidohydrolase, EC 3.5.1.18
   succinate(2-) + (2S,6S)-2,6-diaminopimelic acid dizwitterion <-> N-(3-carboxylatopropionyl)-LL-2,6-diaminopimelate(2-) + H2O  (intracellular)
   Genes: Mkms_4086 or MetaCyc_GH4X_4125_MONOMER
   KEGG R02734

10. R04336, EC 3.5.99.-
   H(+) + H2O + (S)-2,3,4,5-tetrahydrodipicolinate(2-) <-> (S)-2-amino-6-oxopimelate  (intracellular)
   KEGG R04336

11. L-aspartate-4-semialdehyde hydro-lyase [adding pyruvate and cyclizing; (2S,4S)-4-hydroxy-2,3,4,5-tetrahydrodipicolinate-forming], EC 4.3.3.-, 4.3.3.7
   pyruvate + L-aspartate 4-semialdehyde <-> H(+) + H2O + (4S)-4-hydroxy-2,3,4,5-tetrahydro-(2S)-dipicolinate  (intracellular)
   Genes: Mkms_1724 or Mkms_1740 or Mkms_2162 or Mkms_2658 or MetaCyc_GH4X_1665_MONOMER or MetaCyc_GH4X_1668_MONOMER or MetaCyc_GH4X_1734_MONOMER or MetaCyc_GH4X_1750_MONOMER or MetaCyc_GH4X_2175_MONOMER or MetaCyc_GH4X_2675_MONOMER
   KEGG R10147

12. UDP-N-acetylmuramoyl-L-alanyl-D-glutamyl-meso-2,6-diaminoheptanedioate:D-alanyl-D-alanine ligase(ADP-forming), EC 6.3.2.10, 6.3.2.15
   H(+) + UDP-N-acetylmuramoyl-L-alanyl-D-glutamyl-6-carboxy-L-lysyl-D-alanyl-D-alanine + ADP + phosphate <-> UDP-N-acetylmuramoyl-L-alanyl-D-gamma-glutamyl-meso-2,6-diaminoheptanedioate(4-) + ATP + D-alanyl-D-alanine  (intracellular)
   Genes: Mkms_3322 or Mkms_4753 or MetaCyc_GH4X_3347_MONOMER
   KEGG R04617

13. UDP-N-acetylmuramoyl-L-alanyl-D-glutamate:(L)-meso-2,6-diaminoheptanedioate gamma-ligase (ADP-forming), EC 6.3.2.13
   H(+) + UDP-N-acetylmuramoyl-L-alanyl-D-gamma-glutamyl-meso-2,6-diaminoheptanedioate(4-) + ADP + phosphate <-> ATP + meso-2,6-diaminopimelic acid dizwitterion + UDP-N-acetylmuramoyl-L-alanyl-D-glutamate(4-)  (intracellular)
   Genes: Mkms_3323 or MetaCyc_GH4X_3348_MONOMER
   KEGG R02788

14. LL-2,6-Diaminoheptanedioate 2-epimerase, EC 5.1.1.7
   (2S,6S)-2,6-diaminopimelic acid dizwitterion <-> meso-2,6-diaminopimelic acid dizwitterion  (intracellular)
   Genes: Mkms_2209 or MetaCyc_GH4X_2222_MONOMER
   KEGG R02735

15. meso-2,6-diaminoheptanedioate carboxy-lyase (L-lysine-forming), EC 4.1.1.20
   H(+) + meso-2,6-diaminopimelic acid dizwitterion <-> CO(2) + L-lysinium(1+)  (intracellular)
   Genes: Mkms_3971 or MetaCyc_GH4X_4331_MONOMER or MetaCyc_GH4X_4009_MONOMER
   KEGG R00451

16. 2-Hydroxybutane-1,2,4-tricarboxylate hydro-lyase, EC 4.2.1.114, 4.2.1.36, 4.2.1.79
   H2O + but-1-ene-1,2,4-tricarboxylate <-> (2R)-homocitrate  (intracellular)
   Genes: Mkms_2494
   KEGG R03444

Genes: Mkms_4978, MetaCyc_GH4X_5028_MONOMER, Mkms_4977, MetaCyc_GH4X_5027_MONOMER, Mkms_3970, MetaCyc_GH4X_4008_MONOMER, Mkms_3322, Mkms_4753, MetaCyc_GH4X_3347_MONOMER, Mkms_1724, Mkms_1740, Mkms_2162, Mkms_2658, MetaCyc_GH4X_1665_MONOMER, MetaCyc_GH4X_1668_MONOMER, MetaCyc_GH4X_1734_MONOMER, MetaCyc_GH4X_1750_MONOMER, MetaCyc_GH4X_2175_MONOMER, MetaCyc_GH4X_2675_MONOMER, Mkms_2153, Mkms_3450, Mkms_4449, Mkms_4087, Mkms_4584, MetaCyc_GH4X_4143_MONOMER, Mkms_4086, MetaCyc_GH4X_4125_MONOMER, Mkms_2209, MetaCyc_GH4X_2222_MONOMER, Mkms_3971, MetaCyc_GH4X_4331_MONOMER, MetaCyc_GH4X_4009_MONOMER, Mkms_3323, MetaCyc_GH4X_3348_MONOMER, Mkms_2494